Valine, leucine and isoleucine biosynthesis in Leptospira kmetyi
Subsystem of 408139.4 (emmamglass/ProbioticsAndWomensHealth), a genome-scale metabolic model of Leptospira kmetyi. It holds 18 reactions and 17 genes.
The model file names no subsystems; reactions are grouped by the subsystem or pathway that their identifiers have in BiGG, VMH, KEGG or MetaCyc, so a group may be only a fragment of its pathway.
The model names genes by KEGG entries, such as lkm:EFP84_03390. These are probably homologs, not this organism's own genes.

- 2 Pyruvate + H+ -> CO2 + (2S)-2-hydroxy-2-methyl-3-oxobutanoate in the cytosol. (S)-2-acetolactate pyruvate-lyase (carboxylating) (EC 2.2.1.6, 4.1.3.18), encoded by lkm:EFP84_03390 or lkm:EFP84_06850 or rub:GBA63_11955 or lkm:EFP84_03385.
- NADPH + H+ + (2S)-2-hydroxy-2-methyl-3-oxobutanoate <-> (2R)-2,3-dihydroxy-3-methylbutanoate + NADP in the cytosol. (R)-2,3-Dihydroxy-3-methylbutanoate:NADP+ oxidoreductase (isomerizing) (EC 1.1.1.86), encoded by lkm:EFP84_10380.
- (2R)-2,3-dihydroxy-3-methylbutanoate -> H2O + 3-Methyl-2-oxobutanoate in the cytosol. (R)-2,3-Dihydroxy-3-methylbutanoate hydro-lyase (EC 4.2.1.9), encoded by lkm:EFP84_04240.
- L-Valine + Pyruvate <-> 3-Methyl-2-oxobutanoate + L-Alanine in the cytosol. Valine--Pyruvate Aminotransferase (EC 2.6.1.66), encoded by lkm:EFP84_05095 or lkm:EFP84_11645 or lkm:EFP84_10125.
- H2O + Acetyl-CoA + 3-Methyl-2-oxobutanoate -> 2-Isopropylmalate + CoA + H+ in the cytosol. 2-Isopropylmalate Synthase (EC 2.3.3.13, 4.1.3.12), encoded by lkm:EFP84_06700 or lkm:EFP84_01580.
- 2-Isopropylmalate <-> H2O + 2-Isopropylmaleate in the cytosol. Isopropylmalate Isomerase (EC 4.2.1.33), encoded by lkm:EFP84_14160 or lkm:EFP84_01110 or lkm:EFP84_14155 or lkm:EFP84_01115.
- 3-Isopropylmalate <-> 2-Isopropylmaleate + H2O in the cytosol. Isopropylmalate Isomerase (EC 4.2.1.33), encoded by lkm:EFP84_14160 or lkm:EFP84_01110 or lkm:EFP84_14155 or lkm:EFP84_01115.
- (2S)-2-hydroxy-2-methyl-3-oxobutanoate <-> 2-Oxo-3-hydroxyisovalerate in the cytosol. (S)-2-Acetolactate methylmutase (EC 1.1.1.86, 5.4.99.3), encoded by lkm:EFP84_10380.
- NADP + 2,3-Dihydroxy-isovalerate <-> NADPH + H+ + 2-Oxo-3-hydroxyisovalerate in the cytosol. (R)-2,3-Dihydroxy-3-methylbutanoate:NADP+ oxidoreductase (EC 1.1.1.86), encoded by lkm:EFP84_10380.
- 2,3-Dihydroxy-3-methylvalerate + NADP <-> NADPH + H+ + (R)-3-Hydroxy-3-methyl-2-oxopentanoate in the cytosol. (R)-2,3-Dihydroxy-3-methylpentanoate:NADP+ oxidoreductase (EC 1.1.1.86), encoded by lkm:EFP84_10380.
- 2-Aceto-2-hydroxybutanoate <-> (R)-3-Hydroxy-3-methyl-2-oxopentanoate in the cytosol. (S)-2-Aceto-2-hydroxybutanoate:NADP+ oxidoreductase (isomerizing) (EC 1.1.1.86, 5.4.99.3), encoded by lkm:EFP84_10380.
- 2,3-Dihydroxy-3-methylvalerate -> H2O + 3MOP in the cytosol. Dihydroxy-Acid Dehydratase (EC 4.2.1.9), encoded by lkm:EFP84_04240.
- H2O + Pyruvate + Acetyl-CoA -> CoA + H+ + D-Citramalate in the cytosol. (R)-citramalate synthase (EC 2.3.1.182), encoded by lkm:EFP84_02135.
- D-Citramalate <-> H2O + Citraconate in the cytosol. (R)-2-Methylmalate Hydro-Lyase (EC 4.2.1.35), encoded by lkm:EFP84_14160 or lkm:EFP84_01110 or lkm:EFP84_14155 or lkm:EFP84_01115.
- Citraconate + H2O <-> D-erythro-3-Methylmalate in the cytosol. 2-methylmaleate hydratase, encoded by lkm:EFP84_14160 or lkm:EFP84_01110 or lkm:EFP84_14155 or lkm:EFP84_01115.
- NAD + D-erythro-3-Methylmalate -> NADH + CO2 + 2-Oxobutyrate in the cytosol. (2R,3S)-3-methylmalate:NAD+ oxidoreductase (EC 1.1.1.85), encoded by lkm:EFP84_01375.
- Pyruvate + H+ + 2-Oxobutyrate <-> CO2 + 2-Aceto-2-hydroxybutanoate in the cytosol. Acetolactate Synthase (EC 2.2.1.6), encoded by lkm:EFP84_03390 or lkm:EFP84_06850 or rub:GBA63_11955 or lkm:EFP84_03385.
- NAD + 3-Isopropylmalate <-> 2-isopropyl-3-oxosuccinate + NADH + H+ in the cytosol. (2R,3S)-3-isopropylmalate:NAD+ oxidoreductase (EC 1.1.1.85), encoded by lkm:EFP84_01375.